AGORA2 Streptococcus sanguinis SK678: Arginine and proline metabolism
Organism: Streptococcus sanguinis SK678
20 reactions and 21 genes.

reaction | equation | compartment | EC | gene rule | PMID
5-deoxyadenosine nuclosidase | 5-Deoxyadenosine + H2O -> 5-deoxyribose + Adenine | cytosol | - | - | -
acetylglutamate kinase | N-acetyl-L-glutamate(2-) + ATP -> N-acetyl-L-gamma-glutamyl phosphate(3-) + ADP | cytosol | 2.7.2.8 | 888819.3.860_19_1.peg | -
acetylornithine transaminase | N(2)-acetyl-L-ornithine + 2-Oxoglutarate <-> 2-acetamido-5-oxopentanoate + L-glutamate | cytosol | 2.6.1.11 | 888819.3.859_7.peg | -
glutamate 5-kinase | ATP + L-glutamate -> ADP + L-Glutamate 5-phosphate | cytosol | 2.7.2.11 | 888819.3.1165.peg | -
Glutamate-5-semialdehyde dehydrogenase, reversible | L-Glutamate 5-phosphate + H+ + NADPH <-> L-Glutamate 5-semialdehyde + NADP+ + phosphate | cytosol | 1.2.1.41 | 888819.3.1166.peg | -
Adenosylmethionine Decarboxylase | S-Adenosyl-L-methionine + H+ -> S-Adenosylmethioninamine + CO2 | cytosol | 4.1.1.50 | - | -
L-Arginine:glycine amidinotransferase | 4-Aminobutanoate + L-arginine <-> 4-Guanidinobutanoate + Ornithine | cytosol | - | HMPREF9392_RS00640 | -
ornithine transaminase | 2-Oxoglutarate + Ornithine -> L-Glutamate 5-semialdehyde + L-glutamate | cytosol | 2.6.1.13 | - | -
Arginine deiminase | L-arginine + H2O -> L-citrulline + Ammonium | cytosol | 3.5.3.6 | (WP_002902652.1 or HMPREF9392_RS06790) or (WP_002902652.1 or HMPREF9392_RS06790) | -
Carbamate kinase | ATP + CO2 + Ammonium <-> ADP + Carbamoyl phosphate + 2 H+ | cytosol | 2.7.2.2 | WP_032909512.1 or HMPREF9392_RS06780 | -
N-acetylornithine carbamoyltransferase | N(2)-acetyl-L-ornithine + Carbamoyl phosphate -> N-Acetyl-L-citrulline + phosphate | cytosol | 2.1.3.9 | HMPREF9392_RS08835 or WP_002902227.1 | -
L-Erythro-4-Hydroxyglutamate:2-Oxoglutarate Aminotransferase | 2-Oxoglutarate + erythro-4-hydroxy-L-glutamate(1-) -> 4-hydroxy-2-oxoglutarate(2-) + L-glutamate | cytosol | 2.6.1.1 | WP_002900140.1 or HMPREF9392_RS03860 or DQM63_RS01080 [WP_002902149.1] | -
gamma-glutamyl-gamma aminobutyric acid dehydrogenase | gamma-glutamyl-gamma-butyraldehyde + H2O + NADP+ <-> gamma-glutamyl-gamma aminobutyric acid + 2 H+ + NADPH | cytosol | 1.2.1.- | HMPREF9392_RS04650 or DQM63_RS05785 [WP_002902935.1] | -
Gamma-glutamyl-gamma aminobutyric acid dehydrogenase, NAD | gamma-glutamyl-gamma-butyraldehyde + H2O + NAD+ <-> gamma-glutamyl-gamma aminobutyric acid + 2 H+ + NADH | cytosol | 1.2.1.- | DQM63_RS05785 [WP_002902935.1] or HMPREF9392_RS04650 | -
methylthioadenosine nucleosidase | 5-Methylthioadenosine + H2O -> 5-Methylthio-D-ribose + Adenine | cytosol | 3.2.2.16 | HMPREF9392_RS02630 and HMPREF9392_RS02630 | -
L-ProlineNADP+ 5-oxidoreductase | NADP+ + L-proline <-> 1-Pyrroline-5-carboxylate + 2 H+ + NADPH | cytosol | 1.5.1.2 | WP_002902844.1 or HMPREF9392_RS05170 | -
L-ProlineNAD+ 5-Oxidoreductase | NAD+ + L-proline -> 1-Pyrroline-5-carboxylate + 2 H+ + NADH | cytosol | 1.5.1.2, 1.5.99.8 | WP_002902844.1 or HMPREF9392_RS05170 | -
Spermidine:putrescine 4-aminobutyltransferase | Putrescine + Spermidine <-> trimethylenediaminium + Homospermidine | cytosol | - | WP_032908097.1 or HMPREF9392_RS02220 | -
Putrescine:putrescine 4-aminobutyltransferase (ammonia-forming) | 2 Putrescine <-> Homospermidine + Ammonium | cytosol | - | HMPREF9392_RS02220 or WP_032908097.1 | -
Succinylarginine dihydrolase | 2 H2O + 2 H+ + N2-Succinyl-L-arginine -> CO2 + 2 Ammonium + N2-Succinyl-L-ornithine | cytosol | 2.6.1.69 | HMPREF9392_RS06790 or WP_002902652.1 | -

Genes: 888819.3.860_19_1.peg, HMPREF9392_RS08835, WP_002902227.1, 888819.3.859_7.peg, HMPREF9392_RS00640, WP_002902652.1, HMPREF9392_RS06790, WP_032909512.1, HMPREF9392_RS06780, WP_002900140.1, HMPREF9392_RS03860, DQM63_RS01080, 888819.3.1166.peg, HMPREF9392_RS04650, DQM63_RS05785, 888819.3.1165.peg, HMPREF9392_RS02630, WP_002902844.1, HMPREF9392_RS05170, WP_032908097.1, HMPREF9392_RS02220